Generated by homology with MetaCyc database (JunGeng/Microbiota-D3): acetylene degradation
Organism: Bilophila wadsworthia ATCC 49260
3 reactions and 5 genes.

1. acetate kinase, EC 2.7.2.1
   acetate + ATP <-> acetyl phosphate + ADP  (system)
   Genes: WP_005027014.1 or WCP94_RS14875

2. phosphate acetyltransferase;phosphotransacetylase, EC 2.3.1.8
   acetyl-CoA + phosphate <-> acetyl phosphate + CoA  (system)
   Genes: WP_029434922.1 or WP_029436478.1

3. acetaldehyde dehydrogenase (acylating);acetaldehyde dehydrogenase (acetylating);acylating aldehyde dehydrogenase, EC 1.2.1.10
   acetaldehyde + CoA + NAD+ <-> acetyl-CoA + NADH + H+  (system)
   Genes: adhE